puh1_transposed_filled_constrained (YahyaFarooqi/AntiGEM): Tyrosine, Tryptophan, and Phenylalanine Metabolism
Organism: Bacillus subtilis subsp. subtilis str. 168
12 reactions and 13 genes.
The model file names no subsystems; reactions are grouped by the subsystem or pathway that their identifiers have in BiGG, VMH, KEGG or MetaCyc, so a group may be only a fragment of its pathway.

- D-Erythrose 4-phosphate + H2O + Phosphoenolpyruvate -> 2-Dehydro-3-deoxy-D-arabino-heptonate 7-phosphate + Phosphate in the cytosol. 3-deoxy-D-arabino-heptulosonate 7-phosphate synthetase (EC 2.5.1.54), encoded by aroX.
- 2-Dehydro-3-deoxy-D-arabino-heptonate 7-phosphate -> 3-Dehydroquinate + Phosphate in the cytosol. 3-dehydroquinate synthase (EC 4.2.3.4), encoded by aroB.
- 3-Dehydroquinate <-> 3-Dehydroshikimate + H2O in the cytosol. 3-dehydroquinate dehydratase, irreversible (EC 4.2.1.10), encoded by aroC.
- 3-Dehydroshikimate + H+ + NADPH <-> NADP+ + Shikimate in the cytosol. Shikimate dehydrogenase (EC 1.1.1.25, 1.1.1.282), encoded by aroE.
- ATP + Shikimate -> ADP + H+ + Shikimate 5-phosphate in the cytosol. Shikimate kinase (EC 2.7.1.71), encoded by aroK.
- Phosphoenolpyruvate + Shikimate 5-phosphate <-> 5-O-(1-Carboxyvinyl)-3-phosphoshikimate + Phosphate in the cytosol. 3-phosphoshikimate 1-carboxyvinyltransferase (EC 2.5.1.19), encoded by aroA.
- 5-O-(1-Carboxyvinyl)-3-phosphoshikimate -> Chorismate + Phosphate in the cytosol. Chorismate synthase (EC 4.2.3.5), encoded by aroF.
- Chorismate -> Prephenate in the cytosol. Chorismate mutase (EC 5.4.99.5), encoded by aroH or thrR or aroX.
- NAD+ + Prephenate -> 3-(4-Hydroxyphenyl)pyruvate + CO2 + NADH in the cytosol. Prephenate dehydrogenase (EC 1.3.1.12), encoded by tyrA.
- 2-Oxoglutarate + L-Tyrosine <-> 3-(4-Hydroxyphenyl)pyruvate + L-Glutamate in the cytosol. Tyrosine transaminase (EC 2.6.1.57, 2.6.1.5, 2.6.1.9, 2.6.1.1), encoded by hisC or hisH.
- 2-Oxoglutarate + L-Phenylalanine <-> L-Glutamate + Phenylpyruvate in the cytosol. Phenylalanine transaminase (EC 2.6.1.57, 2.6.1.5, 2.6.1.9, 2.6.1.1), encoded by hisC or hisH.
- H+ + Prephenate -> CO2 + H2O + Phenylpyruvate in the cytosol. Prephenate dehydratase (EC 4.2.1.91, 4.2.1.51), encoded by pheA.